Oxidative phosphorylation - Sinorhizobium fredii USDA 257
KEGG pathway sfd00190
Organism: Sinorhizobium fredii USDA 257 (Prokaryotes > Bacteria > Alphaproteobacteria > Sinorhizobium)
Projected from a reference pathway through KEGG orthologs, so not all of it need apply to this organism.
Class: Metabolism > Energy metabolism

[Reactions]
* Succinate + Quinone => Fumarate + Hydroquinone. Quinone + Succinate <=> Hydroquinone + Fumarate (R02164, EC 1.3.5.1). Catalysed by succinate dehydrogenase flavoprotein subunit: sdhA (USDA257_c55850); succinate dehydrogenase iron-sulfur subunit: sdhB (USDA257_c55840); succinate dehydrogenase cytochrome b subunit: USDA257_c55870; succinate dehydrogenase membrane anchor subunit: USDA257_c55860.
* Ubiquinone + NADH + H+ => Ubiquinol + NAD+. Ubiquinone + NADH + H+ + 4 H+ <=> Ubiquinol + NAD+ + 4 H+ (R11945, EC 7.1.1.2). Catalysed by NADH-quinone oxidoreductase subunit A: nuoA (USDA257_c46020); NADH-quinone oxidoreductase subunit B: nuoB (USDA257_c46010); NADH-quinone oxidoreductase subunit C: nuoC (USDA257_c46000); NADH-quinone oxidoreductase subunit D: nuoD1 (USDA257_c33000), nuoD2 (USDA257_c45990); NADH-quinone oxidoreductase subunit E: nuoE1 (USDA257_c33020), USDA257_c33040, nuoE2 (USDA257_c45980); NADH-quinone oxidoreductase subunit F: nuoF1 (USDA257_c33030), nuoF2 (USDA257_c45970); NADH-quinone oxidoreductase subunit G: nuoG1 (USDA257_c33050), nuoG2 (USDA257_c45960); NADH-quinone oxidoreductase subunit H: nuoH1 (USDA257_c33060), nuoH2 (USDA257_c45930); NADH-quinone oxidoreductase subunit I: nuoI1 (USDA257_c33070), nuoI2 (USDA257_c45940); NADH-quinone oxidoreductase subunit J: nuoJ (USDA257_c33080), USDA257_c46090; NADH-quinone oxidoreductase subunit K: nuoK1 (USDA257_c33090), nuoK2 (USDA257_c46080); NADH-quinone oxidoreductase subunit L: nuoL (USDA257_c33100); NADH-quinone oxidoreductase subunit M: nuoM1 (USDA257_c33110), nuoM2 (USDA257_c46040); NADH-quinone oxidoreductase subunit N: nuoN1 (USDA257_c33120), nuoN2 (USDA257_c46030).

[Other genes on the map]
* yumB (USDA257_c23490): NADH dehydrogenase-like protein YumB [K03885; EC 1.6.5.9]
* USDA257_c37240: NADH dehydrogenase-like protein [K03885; EC 1.6.5.9]
* USDA257_c43970: NADH dehydrogenase-like protein [K03885; EC 1.6.5.9]
* petA1 (USDA257_c27180): ubiquinol-cytochrome c reductase iron-sulfur subunit PetA [K00411; EC 7.1.1.8]
* petA2 (USDA257_c40950): ubiquinol-cytochrome c reductase iron-sulfur subunit PetA [K00411; EC 7.1.1.8]
* petB (USDA257_c40940): cytochrome b [K00412]
* fbcH (USDA257_c40930): cytochrome b/c1 [K00413]
* ctaB (USDA257_c06230): protoheme IX farnesyltransferase CtaB [K02257; EC 2.5.1.141]
* cyoD (USDA257_c14310): cytochrome o ubiquinol oxidase protein CyoD [K02300]
* USDA257_c49810: cytochrome c oxidase, subunit IV [K02277; EC 7.1.1.9]
* ctaE (USDA257_c06260): cytochrome c oxidase subunit 3 [K02276; EC 7.1.1.9]
* coxO (USDA257_c49790): cytochrome c oxidase, subunit III [K02276; EC 7.1.1.9]
* coxP (USDA257_c49800): cytochrome c oxidase, subunit III [K02276; EC 7.1.1.9]
* ctaD1 (USDA257_c06220): cytochrome c oxidase subunit 1 [K02274; EC 7.1.1.9]
* coxN (USDA257_c49780): alternative cytochrome c oxidase subunit 1 [K02274; EC 7.1.1.9]
* ctaD2 (USDA257_c51560): cytochrome c oxidase subunit 1 [K15408; EC 7.1.1.9]
* ctaC1 (USDA257_c06210): cytochrome c oxidase subunit 2 [K02275; EC 7.1.1.9]
* coxM (USDA257_c49770): alternative cytochrome c oxidase subunit 2 [K02275; EC 7.1.1.9]
* ctaC2 (USDA257_c51550): cytochrome c oxidase subunit 2 [K02275; EC 7.1.1.9]
* ctaG (USDA257_c06250): cytochrome c oxidase assembly protein CtaG [K02258]
* ctaA (USDA257_c32710): heme A synthase CtaA [K02259; EC 1.17.99.9]
* fixN1 (USDA257_c38760): cytochrome c oxidase subunit 1 [K00404; EC 7.1.1.9]
* fixN2 (USDA257_c56590): cytochrome c oxidase subunit 1 [K00404; EC 7.1.1.9]
* fixO2 (USDA257_c38770): cytochrome-c oxidase FixO2 [K00405]
* USDA257_c56580: cytochrome C oxidase mono-heme subunit/FixO [K15862; EC 7.1.1.9]
* USDA257_c38780: hypothetical protein [K00407]
* fixP (USDA257_c38790): Cbb3-type cytochrome c oxidase subunit FixP [K00406]
* cyoC (USDA257_c14300): cytochrome o ubiquinol oxidase subunit 3 [K02299]
* cyoB (USDA257_c14290): ubiquinol oxidase subunit 1 [K02298; EC 7.1.1.3]
* cyoA (USDA257_c14280): ubiquinol oxidase subunit 2 [K02297; EC 7.1.1.3]
* cydA (USDA257_c01730): cytochrome d ubiquinol oxidase subunit 1 [K00425; EC 7.1.1.7]
* cydB (USDA257_c01720): cytochrome d ubiquinol oxidase subunit 2 [K00426; EC 7.1.1.7]
* cycA (USDA257_c30940): cytochrome c2 [K08738]
* USDA257_c49760: cytochrome c2 [K08738]
* cycM (USDA257_c60480): cytochrome c [K08738]
* atpA (USDA257_c55620): ATP synthase subunit alpha [K02111; EC 7.1.2.2, 7.2.2.1]
* atpD (USDA257_c55600): ATP synthase subunit beta [K02112; EC 7.1.2.2, 7.2.2.1]
* atpG2 (USDA257_c55610): ATP synthase gamma chain [K02115]
* atpH (USDA257_c55630): ATP synthase subunit delta [K02113]
* atpC (USDA257_c55590): ATP synthase epsilon chain [K02114]
* atpB (USDA257_c05460): ATP synthase subunit a [K02108]
* atpG1 (USDA257_c05480): ATP synthase subunit b/b' [K02109]
* atpF (USDA257_c05490): ATP synthase subunit b [K02109]
* USDA257_c05470: ATP synthase, subunit C [K02110]
* ppa (USDA257_c56030): inorganic pyrophosphatase Ppa [K01507; EC 3.6.1.1]
* ppk (USDA257_c09070): polyphosphate kinase Ppk [K00937; EC 2.7.4.1]
* USDA257_c01220: hypothetical protein [K22468; EC 2.7.4.34]
* USDA257_c09510: putative regulatory protein [K22468; EC 2.7.4.34]

[Modules complete in this genome]
* Cytochrome c oxidase, cbb3-type (M00156)
* NADH:quinone oxidoreductase, prokaryotes (M00144)
* Succinate dehydrogenase, prokaryotes (M00149)
* Cytochrome bc1 complex respiratory unit (M00151)
* Cytochrome c oxidase, prokaryotes (M00155)
* Cytochrome o ubiquinol oxidase (M00417)
* F-type ATPase, prokaryotes and chloroplasts (M00157)
